A KEGG organism pathway
Organism: Mycolicibacter sinensis (Prokaryotes > Bacteria > Actinomycetota > Mycolicibacter) (part 2 of 3)
Derived from the reference map by orthology, which does not show that the pathway is active here.

## Reaction sequence 19 (genes listed for only part of it)
3. Carbamoyl phosphate <=> L-Citrulline. Carbamoyl phosphate + L-Ornithine <=> Orthophosphate + L-Citrulline (R01398, EC 2.1.3.3). Catalysed by ornithine carbamoyltransferase: argF (JDM601_1834).
4. L-Citrulline <=> N-(L-Arginino)succinate. ATP + L-Citrulline + L-Aspartate <=> AMP + Diphosphate + N-(L-Arginino)succinate (R01954, EC 6.3.4.5). Catalysed by argininosuccinate synthase: argG (JDM601_1836).
5. N-(L-Arginino)succinate <=> L-Arginine. N-(L-Arginino)succinate <=> Fumarate + L-Arginine (R01086, EC 4.3.2.1). Catalysed by argininosuccinate lyase: argH (JDM601_1837).
6. L-Arginine <=> CO2 + Ammonia. Reaction R13308. No gene is listed for this step.

## Reaction sequence 20
1. Chorismate <=> Prephenate (R01715, EC 5.4.99.5). Catalysed by chorismate mutase: JDM601_0419, JDM601_0893.
2. Prephenate <=> Phenylpyruvate. Prephenate <=> Phenylpyruvate + H2O + CO2 (R01373, EC 4.2.1.51). Catalysed by prephenate dehydratase: pheA (JDM601_4148).
3. Phenylpyruvate <=> L-Phenylalanine. L-Phenylalanine + 2-Oxoglutarate <=> Phenylpyruvate + L-Glutamate (R00694, EC 2.6.1.9). Catalysed by histidinol-phosphate aminotransferase: hisC1, hisC2.

## Reaction sequence 21
1. Dimethylallyl diphosphate + Isopentenyl diphosphate <=> Geranyl diphosphate. Dimethylallyl diphosphate + Isopentenyl diphosphate <=> Diphosphate + Geranyl diphosphate (R01658, EC 2.5.1.1). Catalysed by geranylgeranyl diphosphate synthase, type I: idsA2 (JDM601_1729).
2. Geranyl diphosphate + Isopentenyl diphosphate <=> trans,trans-Farnesyl diphosphate. Geranyl diphosphate + Isopentenyl diphosphate <=> Diphosphate + trans,trans-Farnesyl diphosphate (R02003, EC 2.5.1.10). Catalysed by geranylgeranyl diphosphate synthase, type I: idsA2.
3. trans,trans-Farnesyl diphosphate + Isopentenyl diphosphate <=> Geranylgeranyl diphosphate. trans,trans-Farnesyl diphosphate + Isopentenyl diphosphate <=> Diphosphate + Geranylgeranyl diphosphate (R02061, EC 2.5.1.29). Catalysed by geranylgeranyl diphosphate synthase, type I: idsA2.

## Further reactions
  Obtusifoliol <=> 4alpha-Methyl-5alpha-ergosta-8,14,24(28)-trien-3beta-ol. Obtusifoliol + 3 [Reduced NADPH---hemoprotein reductase] + 3 Oxygen <=> 4alpha-Methyl-5alpha-ergosta-8,14,24(28)-trien-3beta-ol + Formate + 3 [Oxidized NADPH---hemoprotein reductase] + 4 H2O (R05731, EC 1.14.14.154). Catalysed by sterol 14alpha-demethylase: cyp51B1 (JDM601_3604).
  Lanosterol <=> 4,4-Dimethyl-5alpha-cholesta-8,14,24-trien-3beta-ol. Lanosterol + 3 [Reduced NADPH---hemoprotein reductase] + 3 Oxygen <=> 4,4-Dimethyl-5alpha-cholesta-8,14,24-trien-3beta-ol + Formate + 3 [Oxidized NADPH---hemoprotein reductase] + 4 H2O (R05640, EC 1.14.14.154). Catalysed by sterol 14alpha-demethylase: cyp51B1.
  OPC8-CoA <=> trans-2-Enoyl-OPC8-CoA. OPC8-CoA + FAD <=> trans-2-Enoyl-OPC8-CoA + FADH2 (R07888, EC 1.3.3.6). Catalysed by acyl-CoA oxidase: JDM601_1578.
  3-Oxo-OPC8-CoA <=> OPC6-CoA. OPC6-CoA + Acetyl-CoA <=> CoA + 3-Oxo-OPC8-CoA (R07891, EC 2.3.1.16). Catalysed by acetyl-CoA acyltransferase: JDM601_3396, fadA5 (JDM601_3694), fadA6_1 (JDM601_3713), JDM601_3842, fadA6_2 (JDM601_0738), fadA6_3 (JDM601_1117), ltp1 (JDM601_2546), ltp1_1 (JDM601_3745).
  OPC6-CoA <=> trans-2-Enoyl-OPC6-CoA. OPC6-CoA + FAD <=> trans-2-Enoyl-OPC6-CoA + FADH2 (R07892, EC 1.3.3.6). Catalysed by acyl-CoA oxidase: JDM601_1578.
  3-Oxo-OPC6-CoA <=> OPC4-CoA. OPC4-CoA + Acetyl-CoA <=> CoA + 3-Oxo-OPC6-CoA (R07895, EC 2.3.1.16). Catalysed by acetyl-CoA acyltransferase: JDM601_3396, fadA5, fadA6_1, JDM601_3842, fadA6_2, fadA6_3, ltp1, ltp1_1.
  OPC4-CoA <=> trans-2-Enoyl-OPC4-CoA. OPC4-CoA + FAD <=> trans-2-Enoyl-OPC4-CoA + FADH2 (R07896, EC 1.3.3.6). Catalysed by acyl-CoA oxidase: JDM601_1578.
  3-Oxo-OPC4-CoA <=> (+)-7-Isojasmonic acid CoA. (+)-7-Isojasmonic acid CoA + Acetyl-CoA <=> CoA + 3-Oxo-OPC4-CoA (R07899, EC 2.3.1.16). Catalysed by acetyl-CoA acyltransferase: JDM601_3396, fadA5, fadA6_1, JDM601_3842, fadA6_2, fadA6_3, ltp1, ltp1_1.
  Acetyl-CoA <=> Acetoacetyl-CoA. 2 Acetyl-CoA <=> CoA + Acetoacetyl-CoA (R00238, EC 2.3.1.16, 2.3.1.9). Catalysed by acetyl-CoA C-acetyltransferase: fadA2 (JDM601_0226), fadA (JDM601_0784), JDM601_0899, fadA3 (JDM601_1020), fadA4 (JDM601_1326), JDM601_1955, ltp1_1 (JDM601_3370), JDM601_3396, JDM601_3409, ltp1 (JDM601_3475), ltp3 (JDM601_3662), fadA5, fadA6_1, JDM601_3842; acetyl-CoA acyltransferase: JDM601_3396, fadA5, fadA6_1, JDM601_3842, fadA6_2, fadA6_3, ltp1, ltp1_1.
  2-Phosphoglycolate <=> Glycolate. 2-Phosphoglycolate + H2O <=> Glycolate + Orthophosphate (R01334, EC 3.1.3.18). Catalysed by phosphoglycolate phosphatase: JDM601_1663.
  Glycolate + Oxygen <=> Glyoxylate + Hydrogen peroxide (R00475, EC 1.1.3.15). Catalysed by glycolate dehydrogenase FAD-linked subunit: JDM601_1224, JDM601_1628.
  Hydrogen peroxide <=> Oxygen. 2 Hydrogen peroxide <=> Oxygen + 2 H2O (R00009, EC 1.11.1.6). Catalysed by catalase: JDM601_3050, katE (JDM601_3987).
  Glycine <=> L-Serine. 5,10-Methylenetetrahydrofolate + Glycine + H2O <=> Tetrahydrofolate + L-Serine (R00945, EC 2.1.2.1). Catalysed by glycine hydroxymethyltransferase: glyA (JDM601_1039).
  Glycine <=> Ammonia. Glycine + Tetrahydrofolate + NAD+ <=> 5,10-Methylenetetrahydrofolate + Ammonia + CO2 + NADH + H+ (R01221, EC 1.4.1.27). Catalysed by glycine cleavage system P protein (glycine dehydrogenase): gcvB (JDM601_1926); dihydrolipoyl dehydrogenase: lpd (JDM601_0450); glycine cleavage system T protein (aminomethyltransferase): gcvT (JDM601_1692); glycine cleavage system H protein: gcvH (JDM601_1921).
  2-Methoxy-6-all-trans-polyprenyl-1,4-benzoquinol <=> 5-Methoxy-2-methyl-3-(all-trans-polyprenyl)benzene-1,4-diol. S-Adenosyl-L-methionine + 2-Methoxy-6-all-trans-polyprenyl-1,4-benzoquinol <=> S-Adenosyl-L-homocysteine + 5-Methoxy-2-methyl-3-(all-trans-polyprenyl)benzene-1,4-diol (R09737, EC 2.1.1.201). Catalysed by demethylmenaquinone methyltransferase / 2-methoxy-6-polyprenyl-1,4-benzoquinol methylase: ubiE.
  D-Fructose 6-phosphate <=> D-Mannose 6-phosphate. D-Mannose 6-phosphate <=> D-Fructose 6-phosphate (R00772, EC 5.3.1.8). Catalysed by mannose-6-phosphate isomerase: manA (JDM601_3004).
  D-Mannose 6-phosphate <=> D-Mannose 1-phosphate (R01818, EC 5.4.2.8). Catalysed by phosphomannomutase: manB (JDM601_3006), pmmB (JDM601_3133).
  D-Mannose 1-phosphate <=> GDP-mannose. GTP + D-Mannose 1-phosphate <=> Diphosphate + GDP-mannose (R00885, EC 2.7.7.13). Catalysed by mannose-1-phosphate guanylyltransferase: manB (JDM601_3015).
  Anthraniloyl-CoA <=> 2-Methylquinolin-4-ol. Anthraniloyl-CoA + 2 Malonyl-CoA <=> 2-Methylquinolin-4-ol + 3 CO2 + 3 CoA (R12049, EC 2.3.1.-). Catalysed by acyl carrier protein: JDM601_1531, acpP (JDM601_1651).
  Indoleglycerol phosphate <=> Indole. Indoleglycerol phosphate <=> Indole + D-Glyceraldehyde 3-phosphate (R02340, EC 4.2.1.20). Catalysed by tryptophan synthase alpha chain: trpA; tryptophan synthase beta chain: trpB.
  L-Methionine <=> S-Adenosyl-L-methionine. Orthophosphate + Diphosphate + S-Adenosyl-L-methionine <=> ATP + L-Methionine + H2O (R00177, EC 2.5.1.6). Catalysed by S-adenosylmethionine synthetase: metK (JDM601_2302).
  L-4-Hydroxyphenylglycine + L-Arginine + L-Serine <=> Nocardicin G. 5 ATP + 3 L-4-Hydroxyphenylglycine + L-Arginine + L-Serine + H2O <=> 5 AMP + 5 Diphosphate + Nocardicin G + L-4-Hydroxyphenylglycyl-L-arginine (R10880). Catalysed by MbtH protein: JDM601_1545.
  Malonyl-CoA <=> 6-Methylsalicylate. Acetyl-CoA + 3 Malonyl-CoA + NADPH + H+ <=> 6-Methylsalicylate + 4 CoA + 3 CO2 + NADP+ + H2O (R07253, EC 2.3.1.165). Catalysed by 6-methylsalicylic acid synthase: ppsD (JDM601_1527).
  Fe-coproporphyrin III <=> Heme. Fe-coproporphyrin III + 2 Hydrogen peroxide <=> Heme + 2 CO2 + 4 H2O (R11522, EC 1.3.98.5). Catalysed by hydrogen peroxide-dependent heme synthase: JDM601_2422.
  L-Arogenate <=> L-Phenylalanine. L-Arogenate <=> L-Phenylalanine + H2O + CO2 (R00691, EC 4.2.1.51). Catalysed by prephenate dehydratase: pheA.
  Lanosterol <=> 4,4-Dimethyl-5alpha-cholesta-8,14,24-trien-3beta-ol. Lanosterol + 6 Reduced ferredoxin + 6 H+ + 3 Oxygen <=> 4,4-Dimethyl-5alpha-cholesta-8,14,24-trien-3beta-ol + Formate + 6 Oxidized ferredoxin + 4 H2O (R12323, EC 1.14.15.36). Catalysed by sterol 14alpha-demethylase: cyp51B1.
  Acyl-carrier protein + Malonyl-CoA <=> Malonyl-[acyl-carrier protein]. Malonyl-CoA + Acyl-carrier protein <=> CoA + Malonyl-[acyl-carrier protein] (R01626, EC 2.3.1.39). Catalysed by [acyl-carrier-protein] S-malonyltransferase: fabD (JDM601_1652).
  Links Long-chain acyl-[acyl-carrier protein] + Malonyl-[acyl-carrier protein] and Acyl-carrier protein + Long-chain 3-oxoacyl-[acyl-carrier protein]. Long-chain acyl-[acyl-carrier protein] + Malonyl-[acyl-carrier protein] <=> Long-chain 3-oxoacyl-[acyl-carrier protein] + CO2 + Acyl-carrier protein (R13258, EC 2.3.1.293). Catalysed by meromycolic acid 3-oxoacyl-[acyl-carrier protein] synthase I: kasA (JDM601_1650).
  Links Very-long-chain acyl-[acyl-carrier protein] + Malonyl-[acyl-carrier protein] and Acyl-carrier protein + Very-long-chain 3-oxoacyl-[acyl-carrier protein]. Very-long-chain acyl-[acyl-carrier protein] + Malonyl-[acyl-carrier protein] <=> Very-long-chain 3-oxoacyl-[acyl-carrier protein] + CO2 + Acyl-carrier protein (R13262, EC 2.3.1.293). Catalysed by meromycolic acid 3-oxoacyl-[acyl-carrier protein] synthase I: kasA.
  Ultra-long-chain mono-unsaturated acyl-[acyl-carrier protein] + Malonyl-[acyl-carrier protein] <=> Ultra-long-chain mono-unsaturated 3-oxo-fatty acyl-[acyl-carrier protein]. Ultra-long-chain mono-unsaturated acyl-[acyl-carrier protein] + Malonyl-[acyl-carrier protein] <=> Ultra-long-chain mono-unsaturated 3-oxo-fatty acyl-[acyl-carrier protein] + CO2 + Acyl-carrier protein (R13266, EC 2.3.1.293). Catalysed by meromycolic acid 3-oxoacyl-[acyl-carrier protein] synthase I: kasA.
  Ultra-long-chain mono-unsaturated 3-oxo-fatty acyl-[acyl-carrier protein] <=> Ultra-long-chain mono-unsaturated (3R)-3-hydroxyacyl-[acyl-carrier protein]. Ultra-long-chain mono-unsaturated (3R)-3-hydroxyacyl-[acyl-carrier protein] + NADP+ <=> Ultra-long-chain mono-unsaturated 3-oxo-fatty acyl-[acyl-carrier protein] + NADPH + H+ (R13267, EC 1.1.1.-). Catalysed by meromycolic acid 3-oxoacyl-[acyl-carrier protein] reductase: fabG1 (JDM601_2232).
  Ultra-long-chain mono-unsaturated (3R)-3-hydroxyacyl-[acyl-carrier protein] <=> Ultra-long-chain mono-unsaturated trans-2-enoyl-[acyl-carrier protein]. Ultra-long-chain mono-unsaturated (3R)-3-hydroxyacyl-[acyl-carrier protein] <=> Ultra-long-chain mono-unsaturated trans-2-enoyl-[acyl-carrier protein] + H2O (R13268, EC 4.2.1.-). Catalysed by meromycolic acid (3R)-3-hydroxyacyl-[acyl-carrier protein] dehydratase HadA: JDM601_0658; meromycolic acid (3R)-3-hydroxyacyl-[acyl-carrier protein] dehydratase HadB: JDM601_0659; meromycolic acid (3R)-3-hydroxyacyl-[acyl-carrier protein] dehydratase HadAB: JDM601_4227.
  Ultra-long-chain mono-unsaturated trans-2-enoyl-[acyl-carrier protein] <=> Ultra-long-chain mono-unsaturated acyl-[acyl-carrier protein]. Ultra-long-chain mono-unsaturated acyl-[acyl-carrier protein] + NAD+ <=> Ultra-long-chain mono-unsaturated trans-2-enoyl-[acyl-carrier protein] + NADH + H+ (R13269, EC 1.3.1.118). Catalysed by meromycolic acid enoyl-[acyl-carrier protein] reductase: inhA (JDM601_2231).
  Ultra-long-chain di-unsaturated acyl-[acyl-carrier protein] + Malonyl-[acyl-carrier protein] <=> Ultra-long-chain di-unsaturated 3-oxo-fatty acyl-[acyl-carrier protein]. Ultra-long-chain di-unsaturated acyl-[acyl-carrier protein] + Malonyl-[acyl-carrier protein] <=> Ultra-long-chain di-unsaturated 3-oxo-fatty acyl-[acyl-carrier protein] + CO2 + Acyl-carrier protein (R13270, EC 2.3.1.294). Catalysed by meromycolic acid 3-oxoacyl-[acyl-carrier protein] synthase II: kasB (JDM601_1649), kasB (JDM601_2027).
  Ultra-long-chain di-unsaturated 3-oxo-fatty acyl-[acyl-carrier protein] <=> Ultra-long-chain di-unsaturated (3R)-3-hydroxyacyl-[acyl-carrier protein]. Ultra-long-chain di-unsaturated (3R)-3-hydroxyacyl-[acyl-carrier protein] + NADP+ <=> Ultra-long-chain di-unsaturated 3-oxo-fatty acyl-[acyl-carrier protein] + NADPH + H+ (R13271, EC 1.1.1.-). Catalysed by meromycolic acid 3-oxoacyl-[acyl-carrier protein] reductase: fabG1.
  Ultra-long-chain di-unsaturated (3R)-3-hydroxyacyl-[acyl-carrier protein] <=> Ultra-long-chain di-unsaturated trans-2-enoyl-[acyl-carrier protein]. Ultra-long-chain di-unsaturated (3R)-3-hydroxyacyl-[acyl-carrier protein] <=> Ultra-long-chain di-unsaturated trans-2-enoyl-[acyl-carrier protein] + H2O (R13272, EC 4.2.1.-). Catalysed by meromycolic acid (3R)-3-hydroxyacyl-[acyl-carrier protein] dehydratase HadB: JDM601_0659; meromycolic acid (3R)-3-hydroxyacyl-[acyl-carrier protein] dehydratase HadC: JDM601_0660; meromycolic acid (3R)-3-hydroxyacyl-[acyl-carrier protein] dehydratase HadD: JDM601_0500.
  Ultra-long-chain di-unsaturated trans-2-enoyl-[acyl-carrier protein] <=> Ultra-long-chain di-unsaturated acyl-[acyl-carrier protein]. Ultra-long-chain di-unsaturated acyl-[acyl-carrier protein] + NAD+ <=> Ultra-long-chain di-unsaturated trans-2-enoyl-[acyl-carrier protein] + NADH + H+ (R13273, EC 1.3.1.118). Catalysed by meromycolic acid enoyl-[acyl-carrier protein] reductase: inhA.
  Acetyl-CoA <=> Malonyl-CoA. ATP + Acetyl-CoA + HCO3- <=> ADP + Orthophosphate + Malonyl-CoA (R00742, EC 6.4.1.2). Catalysed by acetyl-CoA carboxylase biotin carboxyl carrier protein: JDM601_2934; acetyl-CoA/propionyl-CoA/long-chain acyl-CoA carboxylase, biotin carboxylase, biotin carboxyl carrier protein: accA3 (JDM601_3045); acetyl-CoA/propionyl-CoA carboxylase carboxyl transferase subunit: accD6 (JDM601_1648).
  Acetaldehyde <=> Acetate. Acetaldehyde + NAD+ + H2O <=> Acetate + NADH + H+ (R00710, EC 1.2.1.3). Catalysed by aldehyde dehydrogenase (NAD+): JDM601_0095, JDM601_0194, aldA_2 (JDM601_1113), aldA_2 (JDM601_3365), aldA (JDM601_3449), aldA (JDM601_3478), JDM601_3519, aldA (JDM601_3600), aldA (JDM601_3733), JDM601_3806, JDM601_4261.
  Acetate <=> Acetyl-CoA. ATP + Acetate + CoA <=> AMP + Diphosphate + Acetyl-CoA (R00235, EC 6.2.1.1). Catalysed by acetyl-CoA synthetase: acs (JDM601_3945).
  Propanoyl-CoA + Acetyl-CoA <=> 2-Methylacetoacetyl-CoA. Propanoyl-CoA + Acetyl-CoA <=> CoA + 2-Methylacetoacetyl-CoA (R00927, EC 2.3.1.16). Catalysed by acetyl-CoA acyltransferase: JDM601_3396, fadA5, fadA6_1, JDM601_3842, fadA6_2, fadA6_3, ltp1, ltp1_1.
  Acetaldehyde <=> Acetate. Acetaldehyde + NADP+ + H2O <=> Acetate + NADPH + H+ (R00711, EC 1.2.1.-). Catalysed by aldehyde dehydrogenase: JDM601_0444.
  Malonyl-CoA <=> Dodecanoyl-[acyl-carrier protein]. Malonyl-CoA + Acetyl-CoA <=> Dodecanoyl-[acyl-carrier protein] (R11671). Catalysed by 3-oxoacyl-[acyl-carrier protein] reductase: fabG (JDM601_0225), JDM601_3393, fabG (JDM601_3410), JDM601_3595, JDM601_3715, JDM601_3768, JDM601_4239; [acyl-carrier-protein] S-malonyltransferase: fabD.
  Pyruvate <=> Phosphoenolpyruvate. ATP + Pyruvate <=> ADP + Phosphoenolpyruvate (R00200, EC 2.7.1.40). Catalysed by pyruvate kinase: pykA (JDM601_2128).
  Pyruvate <=> Acetyl-CoA. Pyruvate + CoA + NAD+ <=> Acetyl-CoA + CO2 + NADH + H+ (R00209, EC 1.2.1.104). Catalysed by pyruvate dehydrogenase E1 component: aceE (JDM601_1654); dihydrolipoyl dehydrogenase: lpd; pyruvate dehydrogenase E2 component (dihydrolipoyllysine-residue acetyltransferase): sucB (JDM601_1688).
  Pyruvate <=> Acetyl-CoA. 2 Reduced ferredoxin + Acetyl-CoA + CO2 + 2 H+ <=> 2 Oxidized ferredoxin + Pyruvate + CoA (R01196, EC 1.2.7.11). Catalysed by 2-oxoglutarate/2-oxoacid ferredoxin oxidoreductase subunit alpha: porA (JDM601_1452); 2-oxoglutarate/2-oxoacid ferredoxin oxidoreductase subunit beta: porB (JDM601_1453).
  Oxaloacetate <=> Phosphoenolpyruvate. GTP + Oxaloacetate <=> GDP + Phosphoenolpyruvate + CO2 (R00431, EC 4.1.1.32). Catalysed by phosphoenolpyruvate carboxykinase (GTP): pckA (JDM601_0174).
  Oxaloacetate <=> Phosphoenolpyruvate. ITP + Oxaloacetate <=> IDP + Phosphoenolpyruvate + CO2 (R00726, EC 4.1.1.32). Catalysed by phosphoenolpyruvate carboxykinase (GTP): pckA.
  L-Tyrosine <=> 3-(4-Hydroxyphenyl)pyruvate. L-Tyrosine + 2-Oxoglutarate <=> 3-(4-Hydroxyphenyl)pyruvate + L-Glutamate (R00734, EC 2.6.1.9). Catalysed by histidinol-phosphate aminotransferase: hisC1, hisC2.
  Isopentenyl diphosphate + Geranyl diphosphate <=> 2-cis,6-trans-Farnesyl diphosphate. Geranyl diphosphate + Isopentenyl diphosphate <=> 2-cis,6-trans-Farnesyl diphosphate + Diphosphate (R08528, EC 2.5.1.68). Catalysed by short-chain Z-isoprenyl diphosphate synthase: uppS (JDM601_1033).
  2-cis,6-trans-Farnesyl diphosphate <=> trans,octacis-Decaprenyl diphosphate. 2-cis,6-trans-Farnesyl diphosphate + 7 Isopentenyl diphosphate <=> trans,octacis-Decaprenyl diphosphate + 7 Diphosphate (R09244, EC 2.5.1.86). Catalysed by trans,polycis-decaprenyl diphosphate synthase: JDM601_1566.
  Dimethylallyl diphosphate <=> tRNA containing 6-isopentenyladenosine. Dimethylallyl diphosphate + tRNA adenine <=> Diphosphate + tRNA containing 6-isopentenyladenosine (R01122, EC 2.5.1.75). Catalysed by tRNA dimethylallyltransferase: miaA (JDM601_2469).
  Dimethylallyl diphosphate <=> 1-Hydroxy-2-methyl-2-butenyl 4-diphosphate. Dimethylallyl diphosphate + 2 Oxidized ferredoxin + H2O <=> 1-Hydroxy-2-methyl-2-butenyl 4-diphosphate + 2 Reduced ferredoxin + 2 H+ (R08210, EC 1.17.7.4). Catalysed by 4-hydroxy-3-methylbut-2-en-1-yl diphosphate reductase: ispH.
  Menaquinone <=> Menaquinol. Menaquinone + H+ + NADH <=> Menaquinol + NAD+ (R02964, EC 1.6.5.2). Catalysed by NAD(P)H dehydrogenase (quinone): JDM601_0213.
  2,3-Dihydroxybenzoate <=> Enterochelin. 6 ATP + 3 2,3-Dihydroxybenzoate + 3 L-Serine <=> Enterochelin + 6 AMP + 6 Diphosphate (R07644, EC 6.3.2.14). Catalysed by enterobactin synthetase component D / holo-[acyl-carrier protein] synthase: pptII (JDM601_2550).
  Phylloquinol <=> Phylloquinone. Phylloquinone + NADH + H+ <=> Phylloquinol + NAD+ (R03816, EC 1.6.5.2). Catalysed by NAD(P)H dehydrogenase (quinone): JDM601_0213.
  Diacetyl <=> (S)-Acetoin. Diacetyl + NADH + H+ <=> (S)-Acetoin + NAD+ (R09078, EC 1.1.1.304). Catalysed by meso-butanediol dehydrogenase / (S,S)-butanediol dehydrogenase / diacetyl reductase: fabG3 (JDM601_0871).
  L-Valine <=> 3-Methyl-2-oxobutanoic acid. L-Valine + Pyruvate <=> 3-Methyl-2-oxobutanoic acid + L-Alanine (R01215, EC 2.6.1.66). Catalysed by alanine-synthesizing transaminase: aspC (JDM601_0329).
  2-Oxoglutarate <=> Succinyl-CoA. 2 Reduced ferredoxin + Succinyl-CoA + CO2 + 2 H+ <=> 2 Oxidized ferredoxin + 2-Oxoglutarate + CoA (R01197, EC 1.2.7.11, 1.2.7.3). Catalysed by 2-oxoglutarate/2-oxoacid ferredoxin oxidoreductase subunit alpha: porA; 2-oxoglutarate/2-oxoacid ferredoxin oxidoreductase subunit beta: porB.
  2-Oxoglutarate <=> Succinyl-CoA. 2-Oxoglutarate + CoA + NAD+ <=> Succinyl-CoA + CO2 + NADH + H+ (R08549, EC 1.2.1.105). Catalysed by dihydrolipoyl dehydrogenase: lpd; multifunctional 2-oxoglutarate metabolism enzyme: kgd (JDM601_1216).
  L-Glutamate <=> 2-Oxoglutarate. 2 L-Glutamate + NADP+ <=> L-Glutamine + 2-Oxoglutarate + NADPH + H+ (R00114, EC 1.4.1.13). Catalysed by glutamate synthase (NADPH) large chain: gltB (JDM601_4176); glutamate synthase (NADPH) small chain: gltD (JDM601_4175).
  L-Glutamate <=> L-Glutamyl 5-phosphate. ATP + L-Glutamate <=> ADP + L-Glutamyl 5-phosphate (R00239, EC 2.7.2.11). Catalysed by glutamate 5-kinase: proB (JDM601_1468).
  L-Glutamate <=> N-Acetyl-L-glutamate. Acetyl-CoA + L-Glutamate <=> CoA + N-Acetyl-L-glutamate (R00259, EC 2.3.1.1). Catalysed by amino-acid N-acetyltransferase: JDM601_2496; glutamate N-acetyltransferase / amino-acid N-acetyltransferase: argJ (JDM601_1831); N-acetylglutamate synthase: JDM601_0402.
  N-Acetyl-L-glutamate <=> N-Acetyl-L-glutamate 5-phosphate. ATP + N-Acetyl-L-glutamate <=> ADP + N-Acetyl-L-glutamate 5-phosphate (R02649, EC 2.7.2.8). Catalysed by acetylglutamate kinase: argB (JDM601_1832).
  L-Glutamate + L-Aspartate 4-semialdehyde <=> 2-Oxoglutarate + L-2,4-Diaminobutanoate (R06977, EC 2.6.1.76). Catalysed by diaminobutyrate-2-oxoglutarate transaminase: argD (JDM601_2698).
  Uroporphyrinogen I <=> Coproporphyrinogen I. Uroporphyrinogen I <=> Coproporphyrinogen I + 4 CO2 (R04972, EC 4.1.1.37). Catalysed by uroporphyrinogen decarboxylase: hemE.
  Coproporphyrinogen III <=> Coproporphyrin III. Coproporphyrinogen III + 3 Oxygen <=> Coproporphyrin III + 3 Hydrogen peroxide (R04178, EC 1.3.3.15). Catalysed by protoporphyrinogen/coproporphyrinogen III oxidase: hemY.
  Protoporphyrin <=> Magnesium protoporphyrin. ATP + Protoporphyrin + Magnesium cation + H2O <=> ADP + Orthophosphate + Magnesium protoporphyrin + 2 H+ (R03877, EC 6.6.1.1). Catalysed by magnesium chelatase subunit D: JDM601_3167; magnesium chelatase subunit I: JDM601_0909.
  Heme <=> Heme O. Heme + H2O + trans,trans-Farnesyl diphosphate <=> Heme O + Diphosphate (R07411, EC 2.5.1.141). Catalysed by heme o synthase: ctaB (JDM601_2265).
  Heme O <=> Heme A. Heme O + H2O + 2 Acceptor <=> Heme A + 2 Reduced acceptor (R07412, EC 1.17.99.9). Catalysed by heme a synthase: JDM601_2260.
  3-Phospho-D-glycerate <=> 3-Phospho-D-glyceroyl phosphate. ATP + 3-Phospho-D-glycerate <=> ADP + 3-Phospho-D-glyceroyl phosphate (R01512, EC 2.7.2.3). Catalysed by phosphoglycerate kinase: pgk (JDM601_2275).
  3-Phospho-D-glycerate <=> 3-Phosphonooxypyruvate. 3-Phospho-D-glycerate + NAD+ <=> 3-Phosphonooxypyruvate + NADH + H+ (R01513, EC 1.1.1.95). Catalysed by D-3-phosphoglycerate dehydrogenase / 2-oxoglutarate reductase: serA1 (JDM601_2718).
  L-Serine <=> Pyruvate. L-Serine <=> Pyruvate + Ammonia (R00220, EC 4.3.1.19). Catalysed by threonine dehydratase: ilvA (JDM601_2169).
  L-Serine <=> O-Phospho-L-serine. O-Phospho-L-serine + H2O <=> L-Serine + Orthophosphate (R00582, EC 3.1.3.3). Catalysed by phosphoserine phosphatase: serB2 (JDM601_2770).
  O-Phospho-L-serine <=> 3-Phosphonooxypyruvate. O-Phospho-L-serine + 2-Oxoglutarate <=> 3-Phosphonooxypyruvate + L-Glutamate (R04173, EC 2.6.1.52). Catalysed by phosphoserine aminotransferase: serC (JDM601_0810).
  L-Serine <=> L-Cysteine. L-Serine + Hydrogen sulfide <=> L-Cysteine + H2O (R00891, EC 4.2.1.22). Catalysed by cystathionine beta-synthase: cbs (JDM601_1023).
  L-Serine <=> L-Cystathionine. L-Serine + L-Homocysteine <=> L-Cystathionine + H2O (R01290, EC 4.2.1.22). Catalysed by cystathionine beta-synthase: cbs.
  L-Cystathionine <=> L-Homocysteine. L-Cystathionine + H2O <=> L-Homocysteine + Ammonia + Pyruvate (R01286, EC 4.4.1.13). Catalysed by cysteine-S-conjugate beta-lyase: JDM601_1233.
  L-Homocysteine <=> L-Methionine. 5-Methyltetrahydrofolate + L-Homocysteine <=> Tetrahydrofolate + L-Methionine (R00946, EC 2.1.1.13). Catalysed by 5-methyltetrahydrofolate--homocysteine methyltransferase: metH (JDM601_1775).
  2-(2'-Methylthio)ethylmalic acid <=> 3-(2'-Methylthio)ethylmalic acid (R08620, EC 4.2.1.170). Catalysed by 3-isopropylmalate/(R)-2-methylmalate dehydratase large subunit: leuC.
  2-Oxo-5-methylthiopentanoic acid <=> Homomethionine. 2-Oxo-5-methylthiopentanoic acid + L-Amino acid <=> Homomethionine + 2-Oxo acid (R08622, EC 2.6.1.-). Catalysed by branched-chain amino acid aminotransferase: ilvE.
  L-Homocysteine <=> L-Methionine. 5-Methyltetrahydropteroyltri-L-glutamate + L-Homocysteine <=> Tetrahydropteroyltri-L-glutamate + L-Methionine (R04405, EC 2.1.1.14). Catalysed by 5-methyltetrahydropteroyltriglutamate--homocysteine methyltransferase: metE (JDM601_1087).
  L-Homocysteine <=> L-Methionine. S-Methyl-L-methionine + L-Homocysteine <=> 2 L-Methionine (R11063, EC 2.1.1.10). Catalysed by homocysteine S-methyltransferase: JDM601_1449.
  D-Glycerate <=> 2-Phospho-D-glycerate. D-Glycerate + ATP <=> 2-Phospho-D-glycerate + ADP (R08572, EC 2.7.1.165). Catalysed by glycerate 2-kinase: JDM601_1698.
  2-Phospho-D-glycerate <=> Phosphoenolpyruvate. 2-Phospho-D-glycerate <=> Phosphoenolpyruvate + H2O (R00658, EC 4.2.1.11). Catalysed by enolase 1/2/3: eno (JDM601_0988).
  2-Phospho-D-glycerate <=> 3-Phospho-D-glycerate (R01518, EC 5.4.2.11). Catalysed by 2,3-bisphosphoglycerate-dependent phosphoglycerate mutase: gpmA (JDM601_0477).
  Ammonia <=> L-Glutamine. L-Glutamine + H2O <=> L-Glutamate + Ammonia (R00256, EC 3.5.1.2, 6.3.5.5). Catalysed by glutaminase: JDM601_1321; carbamoyl-phosphate synthase large subunit: carB; carbamoyl-phosphate synthase small subunit: carA; phosphoribosylformylglycinamidine synthase subunit PurQ / glutaminase: purQ (JDM601_3573).
  L-Proline <=> (S)-1-Pyrroline-5-carboxylate. L-Proline + NAD+ <=> (S)-1-Pyrroline-5-carboxylate + NADH + H+ (R01248, EC 1.5.1.2). Catalysed by pyrroline-5-carboxylate reductase: proC (JDM601_0495).
  L-Proline <=> (S)-1-Pyrroline-5-carboxylate. L-Proline + NADP+ <=> (S)-1-Pyrroline-5-carboxylate + NADPH + H+ (R01251, EC 1.5.1.2). Catalysed by pyrroline-5-carboxylate reductase: proC.
  ATP + Glycerol <=> ADP + sn-Glycerol 3-phosphate (R00847, EC 2.7.1.30). Catalysed by glycerol kinase: glpK (JDM601_3977).
  Links sn-Glycerol 3-phosphate and Glycerol. sn-Glycerol 3-phosphate + H2O <=> Glycerol + Orthophosphate (R00841, EC 3.1.3.21). Catalysed by glycerol-1-phosphatase: JDM601_1848.
  Links 1-Acylglycerol and Glycerol. 1-Acylglycerol + H2O <=> Glycerol + Fatty acid (R01351, EC 3.1.1.23). Catalysed by acylglycerol lipase: JDM601_0151.
  Links D-Glyceraldehyde and D-Glycerate. D-Glyceraldehyde + NAD+ + H2O <=> D-Glycerate + NADH + H+ (R01752, EC 1.2.1.3). Catalysed by aldehyde dehydrogenase (NAD+): JDM601_0095, JDM601_0194, aldA_2, aldA, JDM601_3519, JDM601_3806, JDM601_4261.
  CDP-diacylglycerol <=> Phosphatidylserine. CDP-diacylglycerol + L-Serine <=> CMP + Phosphatidylserine (R01800, EC 2.7.8.8). Catalysed by CDP-diacylglycerol---serine O-phosphatidyltransferase: pssA (JDM601_0420).
  Phosphatidylserine <=> Phosphatidylethanolamine. Phosphatidylserine <=> Phosphatidylethanolamine + CO2 (R02055, EC 4.1.1.65). Catalysed by phosphatidylserine decarboxylase: psd (JDM601_0421).
  Phosphatidate <=> CDP-diacylglycerol. CTP + Phosphatidate <=> Diphosphate + CDP-diacylglycerol (R01799, EC 2.7.7.41). Catalysed by phosphatidate cytidylyltransferase: cdsA (JDM601_2598).
  Phosphatidate <=> 1-Acyl-sn-glycerol 3-phosphate. Phosphatidate + CoA <=> 1-Acyl-sn-glycerol 3-phosphate + Acyl-CoA (R02241, EC 2.3.1.51). Catalysed by 1-acyl-sn-glycerol-3-phosphate acyltransferase: JDM601_1722.
  1,2-Diacyl-sn-glycerol <=> Phosphatidate. ATP + 1,2-Diacyl-sn-glycerol <=> ADP + Phosphatidate (R02240, EC 2.7.1.107). Catalysed by diacylglycerol kinase (ATP): JDM601_1641.
  Links Triacylglycerol and 1,2-Diacyl-sn-glycerol. Triacylglycerol + CoA <=> 1,2-Diacyl-sn-glycerol + Acyl-CoA (R02251, EC 2.3.1.20). Catalysed by wax synthase / diacylglycerol O-acyltransferase: JDM601_0187, JDM601_0543, JDM601_1423, JDM601_2498, JDM601_2969, JDM601_2983, JDM601_3647, JDM601_4029; diacylglycerol O-acyltransferase / trehalose O-mycolyltransferase / mycolyltransferase Ag85: fbpB (JDM601_1973), fbpB (JDM601_3084), fbpA (JDM601_4122), fbpC (JDM601_4182).
  ADP <=> ATP. ATP + NDP <=> ADP + Nucleoside triphosphate (R00331, EC 2.7.4.6). Catalysed by nucleoside-diphosphate kinase: ndk (JDM601_1462).
  L-Glutamate 5-semialdehyde <=> L-Glutamyl 5-phosphate. L-Glutamate 5-semialdehyde + Orthophosphate + NADP+ <=> L-Glutamyl 5-phosphate + NADPH + H+ (R03313, EC 1.2.1.41). Catalysed by glutamate-5-semialdehyde dehydrogenase: proA (JDM601_1481).
  N-Acetyl-L-glutamate 5-semialdehyde <=> N-Acetyl-L-glutamate 5-phosphate. N-Acetyl-L-glutamate 5-semialdehyde + Orthophosphate + NADP+ <=> N-Acetyl-L-glutamate 5-phosphate + NADPH + H+ (R03443, EC 1.2.1.38). Catalysed by N-acetyl-gamma-glutamyl-phosphate reductase: argC (JDM601_1830).
  sn-Glycerol 3-phosphate <=> Glycerone phosphate. sn-Glycerol 3-phosphate + NAD+ <=> Glycerone phosphate + NADH + H+ (R00842, EC 1.1.1.94). Catalysed by glycerol-3-phosphate dehydrogenase (NAD(P)+): gpdA1 (JDM601_0559), gpsA (JDM601_2685).
  sn-Glycerol 3-phosphate <=> Glycerone phosphate. sn-Glycerol 3-phosphate + NADP+ <=> Glycerone phosphate + NADPH + H+ (R00844, EC 1.1.1.94). Catalysed by glycerol-3-phosphate dehydrogenase (NAD(P)+): gpdA1, gpsA.
  sn-Glycerol 3-phosphate <=> Glycerone phosphate. sn-Glycerol 3-phosphate + FAD <=> Glycerone phosphate + FADH2 (R00848, EC 1.1.5.3). Catalysed by glycerol-3-phosphate dehydrogenase: glpD1 (JDM601_1644), glpD2 (JDM601_3125).

This pathway is Biosynthesis of secondary metabolites - Mycolicibacter sinensis.
KEGG pathway mjd01110
